Exchange and demand reactions in an organism or community that the file does not name (part 3 of 7)
Subsystem of modelKMX_Glucoseoxidase (edkerk/pcSecYeastSpecies), a genome-scale metabolic model of an organism or community that the file does not name. It holds 10906 reactions.

Boundary reactions, cytoplasm, leaves the system: r 1316 1 fwd complex; r 1316 1 rvs complex; r 1316 2 fwd complex; r 1316 2 rvs complex; r 1317 1 fwd complex; r 1317 1 rvs complex; r 1317 2 fwd complex; r 1317 2 rvs complex; r 1318 1 complex; r 1318 10 complex; r 1318 11 complex; r 1318 12 complex; r 1318 13 complex; r 1318 14 complex; r 1318 15 complex; r 1318 16 complex; r 1318 17 complex; r 1318 18 complex; r 1318 19 complex; r 1318 2 complex; r 1318 20 complex; r 1318 21 complex; r 1318 22 complex; r 1318 23 complex; r 1318 24 complex; r 1318 25 complex; r 1318 26 complex; r 1318 27 complex; r 1318 28 complex; r 1318 29 complex; r 1318 3 complex; r 1318 4 complex; r 1318 5 complex; r 1318 6 complex; r 1318 7 complex; r 1318 8 complex; r 1318 9 complex; r 1319 10 fwd complex; r 1319 10 rvs complex; r 1319 11 fwd complex; r 1319 11 rvs complex; r 1319 12 fwd complex; r 1319 12 rvs complex; r 1319 13 fwd complex; r 1319 13 rvs complex; r 1319 14 fwd complex; r 1319 14 rvs complex; r 1319 15 fwd complex; r 1319 15 rvs complex; r 1319 16 fwd complex; r 1319 16 rvs complex; r 1319 17 fwd complex; r 1319 17 rvs complex; r 1319 18 fwd complex; r 1319 18 rvs complex; r 1319 19 fwd complex; r 1319 19 rvs complex; r 1319 1 fwd complex; r 1319 1 rvs complex; r 1319 20 fwd complex; r 1319 20 rvs complex; r 1319 21 fwd complex; r 1319 21 rvs complex; r 1319 22 fwd complex; r 1319 22 rvs complex; r 1319 23 fwd complex; r 1319 23 rvs complex; r 1319 24 fwd complex; r 1319 24 rvs complex; r 1319 25 fwd complex; r 1319 25 rvs complex; r 1319 26 fwd complex; r 1319 26 rvs complex; r 1319 27 fwd complex; r 1319 27 rvs complex; r 1319 28 fwd complex; r 1319 28 rvs complex; r 1319 29 fwd complex; r 1319 29 rvs complex; r 1319 2 fwd complex; r 1319 2 rvs complex; r 1319 3 fwd complex; r 1319 3 rvs complex; r 1319 4 fwd complex; r 1319 4 rvs complex; r 1319 5 fwd complex; r 1319 5 rvs complex; r 1319 6 fwd complex; r 1319 6 rvs complex; r 1319 7 fwd complex; r 1319 7 rvs complex; r 1319 8 fwd complex; r 1319 8 rvs complex; r 1319 9 fwd complex; r 1319 9 rvs complex; r 1320 1 complex; r 1320 2 complex; r 1320 3 complex; r 1320 4 complex; r 1320 5 complex; r 1320 6 complex; r 1321 10 fwd complex; r 1321 10 rvs complex; r 1321 11 fwd complex; r 1321 11 rvs complex; r 1321 12 fwd complex; r 1321 12 rvs complex; r 1321 13 fwd complex; r 1321 13 rvs complex; r 1321 14 fwd complex; r 1321 14 rvs complex; r 1321 15 fwd complex; r 1321 15 rvs complex; r 1321 16 fwd complex; r 1321 16 rvs complex; r 1321 17 fwd complex; r 1321 17 rvs complex; r 1321 18 fwd complex; r 1321 18 rvs complex; r 1321 19 fwd complex; r 1321 19 rvs complex; r 1321 1 fwd complex; r 1321 1 rvs complex; r 1321 20 fwd complex; r 1321 20 rvs complex; r 1321 21 fwd complex; r 1321 21 rvs complex; r 1321 22 fwd complex; r 1321 22 rvs complex; r 1321 23 fwd complex; r 1321 23 rvs complex; r 1321 24 fwd complex; r 1321 24 rvs complex; r 1321 25 fwd complex; r 1321 25 rvs complex; r 1321 2 fwd complex; r 1321 2 rvs complex; r 1321 3 fwd complex; r 1321 3 rvs complex; r 1321 4 fwd complex; r 1321 4 rvs complex; r 1321 5 fwd complex; r 1321 5 rvs complex; r 1321 6 fwd complex; r 1321 6 rvs complex; r 1321 7 fwd complex; r 1321 7 rvs complex; r 1321 8 fwd complex; r 1321 8 rvs complex; r 1321 9 fwd complex.

Boundary reactions, cytoplasm, leaves the system: r 1321 9 rvs complex; r 1322 1 complex; r 1322 10 complex; r 1322 11 complex; r 1322 12 complex; r 1322 13 complex; r 1322 14 complex; r 1322 15 complex; r 1322 2 complex; r 1322 3 complex; r 1322 4 complex; r 1322 5 complex; r 1322 6 complex; r 1322 7 complex; r 1322 8 complex; r 1322 9 complex; r 1323 10 fwd complex; r 1323 10 rvs complex; r 1323 11 fwd complex; r 1323 11 rvs complex; r 1323 12 fwd complex; r 1323 12 rvs complex; r 1323 13 fwd complex; r 1323 13 rvs complex; r 1323 14 fwd complex; r 1323 14 rvs complex; r 1323 15 fwd complex; r 1323 15 rvs complex; r 1323 16 fwd complex; r 1323 16 rvs complex; r 1323 17 fwd complex; r 1323 17 rvs complex; r 1323 18 fwd complex; r 1323 18 rvs complex; r 1323 19 fwd complex; r 1323 19 rvs complex; r 1323 1 fwd complex; r 1323 1 rvs complex; r 1323 20 fwd complex; r 1323 20 rvs complex; r 1323 21 fwd complex; r 1323 21 rvs complex; r 1323 22 fwd complex; r 1323 22 rvs complex; r 1323 23 fwd complex; r 1323 23 rvs complex; r 1323 24 fwd complex; r 1323 24 rvs complex; r 1323 25 fwd complex; r 1323 25 rvs complex; r 1323 2 fwd complex; r 1323 2 rvs complex; r 1323 3 fwd complex; r 1323 3 rvs complex; r 1323 4 fwd complex; r 1323 4 rvs complex; r 1323 5 fwd complex; r 1323 5 rvs complex; r 1323 6 fwd complex; r 1323 6 rvs complex; r 1323 7 fwd complex; r 1323 7 rvs complex; r 1323 8 fwd complex; r 1323 8 rvs complex; r 1323 9 fwd complex; r 1323 9 rvs complex; r 1324 10 fwd complex; r 1324 10 rvs complex; r 1324 11 fwd complex; r 1324 11 rvs complex; r 1324 12 fwd complex; r 1324 12 rvs complex; r 1324 13 fwd complex; r 1324 13 rvs complex; r 1324 14 fwd complex; r 1324 14 rvs complex; r 1324 15 fwd complex; r 1324 15 rvs complex; r 1324 16 fwd complex; r 1324 16 rvs complex; r 1324 17 fwd complex; r 1324 17 rvs complex; r 1324 18 fwd complex; r 1324 18 rvs complex; r 1324 19 fwd complex; r 1324 19 rvs complex; r 1324 1 fwd complex; r 1324 1 rvs complex; r 1324 20 fwd complex; r 1324 20 rvs complex; r 1324 21 fwd complex; r 1324 21 rvs complex; r 1324 22 fwd complex; r 1324 22 rvs complex; r 1324 23 fwd complex; r 1324 23 rvs complex; r 1324 24 fwd complex; r 1324 24 rvs complex; r 1324 25 fwd complex; r 1324 25 rvs complex; r 1324 2 fwd complex; r 1324 2 rvs complex; r 1324 3 fwd complex; r 1324 3 rvs complex; r 1324 4 fwd complex; r 1324 4 rvs complex; r 1324 5 fwd complex; r 1324 5 rvs complex; r 1324 6 fwd complex; r 1324 6 rvs complex; r 1324 7 fwd complex; r 1324 7 rvs complex; r 1324 8 fwd complex; r 1324 8 rvs complex; r 1324 9 fwd complex; r 1324 9 rvs complex; r 1325 complex; r 1326 10 fwd complex; r 1326 10 rvs complex; r 1326 11 fwd complex; r 1326 11 rvs complex; r 1326 12 fwd complex; r 1326 12 rvs complex; r 1326 13 fwd complex; r 1326 13 rvs complex; r 1326 14 fwd complex; r 1326 14 rvs complex; r 1326 15 fwd complex; r 1326 15 rvs complex; r 1326 1 fwd complex; r 1326 1 rvs complex; r 1326 2 fwd complex; r 1326 2 rvs complex; r 1326 3 fwd complex; r 1326 3 rvs complex; r 1326 4 fwd complex; r 1326 4 rvs complex; r 1326 5 fwd complex; r 1326 5 rvs complex; r 1326 6 fwd complex; r 1326 6 rvs complex; r 1326 7 fwd complex; r 1326 7 rvs complex; r 1326 8 fwd complex; r 1326 8 rvs complex; r 1326 9 fwd complex; r 1326 9 rvs complex; r 1327 1 complex; r 1327 10 complex; r 1327 11 complex.

Boundary reactions, cytoplasm, leaves the system: r 1327 12 complex; r 1327 13 complex; r 1327 14 complex; r 1327 15 complex; r 1327 16 complex; r 1327 17 complex; r 1327 18 complex; r 1327 19 complex; r 1327 2 complex; r 1327 20 complex; r 1327 21 complex; r 1327 22 complex; r 1327 23 complex; r 1327 24 complex; r 1327 25 complex; r 1327 26 complex; r 1327 27 complex; r 1327 28 complex; r 1327 29 complex; r 1327 3 complex; r 1327 4 complex; r 1327 5 complex; r 1327 6 complex; r 1327 7 complex; r 1327 8 complex; r 1327 9 complex; r 1328 complex; r 1329 1 complex; r 1329 2 complex; r 1329 3 complex; r 1329 4 complex; r 1329 5 complex; r 1329 6 complex; r 1330 1 complex; r 1330 10 complex; r 1330 11 complex; r 1330 12 complex; r 1330 13 complex; r 1330 14 complex; r 1330 15 complex; r 1330 16 complex; r 1330 17 complex; r 1330 18 complex; r 1330 19 complex; r 1330 2 complex; r 1330 20 complex; r 1330 21 complex; r 1330 22 complex; r 1330 23 complex; r 1330 24 complex; r 1330 25 complex; r 1330 26 complex; r 1330 27 complex; r 1330 28 complex; r 1330 29 complex; r 1330 3 complex; r 1330 4 complex; r 1330 5 complex; r 1330 6 complex; r 1330 7 complex; r 1330 8 complex; r 1330 9 complex; r 1331 10 fwd complex; r 1331 10 rvs complex; r 1331 11 fwd complex; r 1331 11 rvs complex; r 1331 12 fwd complex; r 1331 12 rvs complex; r 1331 13 fwd complex; r 1331 13 rvs complex; r 1331 14 fwd complex; r 1331 14 rvs complex; r 1331 15 fwd complex; r 1331 15 rvs complex; r 1331 16 fwd complex; r 1331 16 rvs complex; r 1331 17 fwd complex; r 1331 17 rvs complex; r 1331 18 fwd complex; r 1331 18 rvs complex; r 1331 19 fwd complex; r 1331 19 rvs complex; r 1331 1 fwd complex; r 1331 1 rvs complex; r 1331 20 fwd complex; r 1331 20 rvs complex; r 1331 21 fwd complex; r 1331 21 rvs complex; r 1331 22 fwd complex; r 1331 22 rvs complex; r 1331 23 fwd complex; r 1331 23 rvs complex; r 1331 24 fwd complex; r 1331 24 rvs complex; r 1331 25 fwd complex; r 1331 25 rvs complex; r 1331 2 fwd complex; r 1331 2 rvs complex; r 1331 3 fwd complex; r 1331 3 rvs complex; r 1331 4 fwd complex; r 1331 4 rvs complex; r 1331 5 fwd complex; r 1331 5 rvs complex; r 1331 6 fwd complex; r 1331 6 rvs complex; r 1331 7 fwd complex; r 1331 7 rvs complex; r 1331 8 fwd complex; r 1331 8 rvs complex; r 1331 9 fwd complex; r 1331 9 rvs complex; r 1332 1 complex; r 1332 10 complex; r 1332 11 complex; r 1332 12 complex; r 1332 13 complex; r 1332 14 complex; r 1332 15 complex; r 1332 16 complex; r 1332 17 complex; r 1332 18 complex; r 1332 19 complex; r 1332 2 complex; r 1332 20 complex; r 1332 21 complex; r 1332 22 complex; r 1332 23 complex; r 1332 24 complex; r 1332 3 complex; r 1332 4 complex; r 1332 5 complex; r 1332 6 complex; r 1332 7 complex; r 1332 8 complex; r 1332 9 complex; r 1333 1 complex; r 1333 2 complex; r 1334 10 fwd complex; r 1334 10 rvs complex; r 1334 11 fwd complex; r 1334 11 rvs complex; r 1334 12 fwd complex; r 1334 12 rvs complex; r 1334 13 fwd complex; r 1334 13 rvs complex; r 1334 14 fwd complex; r 1334 14 rvs complex; r 1334 15 fwd complex; r 1334 15 rvs complex.

Boundary reactions, cytoplasm, leaves the system: r 1334 16 fwd complex; r 1334 16 rvs complex; r 1334 17 fwd complex; r 1334 17 rvs complex; r 1334 18 fwd complex; r 1334 18 rvs complex; r 1334 19 fwd complex; r 1334 19 rvs complex; r 1334 1 fwd complex; r 1334 1 rvs complex; r 1334 20 fwd complex; r 1334 20 rvs complex; r 1334 21 fwd complex; r 1334 21 rvs complex; r 1334 22 fwd complex; r 1334 22 rvs complex; r 1334 23 fwd complex; r 1334 23 rvs complex; r 1334 24 fwd complex; r 1334 24 rvs complex; r 1334 25 fwd complex; r 1334 25 rvs complex; r 1334 2 fwd complex; r 1334 2 rvs complex; r 1334 3 fwd complex; r 1334 3 rvs complex; r 1334 4 fwd complex; r 1334 4 rvs complex; r 1334 5 fwd complex; r 1334 5 rvs complex; r 1334 6 fwd complex; r 1334 6 rvs complex; r 1334 7 fwd complex; r 1334 7 rvs complex; r 1334 8 fwd complex; r 1334 8 rvs complex; r 1334 9 fwd complex; r 1334 9 rvs complex; r 1335 10 fwd complex; r 1335 10 rvs complex; r 1335 11 fwd complex; r 1335 11 rvs complex; r 1335 12 fwd complex; r 1335 12 rvs complex; r 1335 13 fwd complex; r 1335 13 rvs complex; r 1335 14 fwd complex; r 1335 14 rvs complex; r 1335 15 fwd complex; r 1335 15 rvs complex; r 1335 16 fwd complex; r 1335 16 rvs complex; r 1335 17 fwd complex; r 1335 17 rvs complex; r 1335 18 fwd complex; r 1335 18 rvs complex; r 1335 19 fwd complex; r 1335 19 rvs complex; r 1335 1 fwd complex; r 1335 1 rvs complex; r 1335 20 fwd complex; r 1335 20 rvs complex; r 1335 21 fwd complex; r 1335 21 rvs complex; r 1335 22 fwd complex; r 1335 22 rvs complex; r 1335 23 fwd complex; r 1335 23 rvs complex; r 1335 24 fwd complex; r 1335 24 rvs complex; r 1335 25 fwd complex; r 1335 25 rvs complex; r 1335 2 fwd complex; r 1335 2 rvs complex; r 1335 3 fwd complex; r 1335 3 rvs complex; r 1335 4 fwd complex; r 1335 4 rvs complex; r 1335 5 fwd complex; r 1335 5 rvs complex; r 1335 6 fwd complex; r 1335 6 rvs complex; r 1335 7 fwd complex; r 1335 7 rvs complex; r 1335 8 fwd complex; r 1335 8 rvs complex; r 1335 9 fwd complex; r 1335 9 rvs complex; r 1336 10 fwd complex; r 1336 10 rvs complex; r 1336 11 fwd complex; r 1336 11 rvs complex; r 1336 12 fwd complex; r 1336 12 rvs complex; r 1336 13 fwd complex; r 1336 13 rvs complex; r 1336 14 fwd complex; r 1336 14 rvs complex; r 1336 15 fwd complex; r 1336 15 rvs complex; r 1336 16 fwd complex; r 1336 16 rvs complex; r 1336 17 fwd complex; r 1336 17 rvs complex; r 1336 18 fwd complex; r 1336 18 rvs complex; r 1336 19 fwd complex; r 1336 19 rvs complex; r 1336 1 fwd complex; r 1336 1 rvs complex; r 1336 20 fwd complex; r 1336 20 rvs complex; r 1336 21 fwd complex; r 1336 21 rvs complex; r 1336 22 fwd complex; r 1336 22 rvs complex; r 1336 23 fwd complex; r 1336 23 rvs complex; r 1336 24 fwd complex; r 1336 24 rvs complex; r 1336 25 fwd complex; r 1336 25 rvs complex; r 1336 2 fwd complex; r 1336 2 rvs complex; r 1336 3 fwd complex; r 1336 3 rvs complex; r 1336 4 fwd complex; r 1336 4 rvs complex; r 1336 5 fwd complex; r 1336 5 rvs complex; r 1336 6 fwd complex; r 1336 6 rvs complex; r 1336 7 fwd complex; r 1336 7 rvs complex; r 1336 8 fwd complex; r 1336 8 rvs complex; r 1336 9 fwd complex; r 1336 9 rvs complex; r 1337 10 fwd complex; r 1337 10 rvs complex; r 1337 11 fwd complex; r 1337 11 rvs complex; r 1337 12 fwd complex; r 1337 12 rvs complex; r 1337 13 fwd complex; r 1337 13 rvs complex; r 1337 14 fwd complex; r 1337 14 rvs complex; r 1337 15 fwd complex; r 1337 15 rvs complex.

Boundary reactions, cytoplasm, leaves the system: r 1337 16 fwd complex; r 1337 16 rvs complex; r 1337 17 fwd complex; r 1337 17 rvs complex; r 1337 18 fwd complex; r 1337 18 rvs complex; r 1337 19 fwd complex; r 1337 19 rvs complex; r 1337 1 fwd complex; r 1337 1 rvs complex; r 1337 20 fwd complex; r 1337 20 rvs complex; r 1337 21 fwd complex; r 1337 21 rvs complex; r 1337 22 fwd complex; r 1337 22 rvs complex; r 1337 23 fwd complex; r 1337 23 rvs complex; r 1337 24 fwd complex; r 1337 24 rvs complex; r 1337 25 fwd complex; r 1337 25 rvs complex; r 1337 2 fwd complex; r 1337 2 rvs complex; r 1337 3 fwd complex; r 1337 3 rvs complex; r 1337 4 fwd complex; r 1337 4 rvs complex; r 1337 5 fwd complex; r 1337 5 rvs complex; r 1337 6 fwd complex; r 1337 6 rvs complex; r 1337 7 fwd complex; r 1337 7 rvs complex; r 1337 8 fwd complex; r 1337 8 rvs complex; r 1337 9 fwd complex; r 1337 9 rvs complex; r 1338 10 fwd complex; r 1338 10 rvs complex; r 1338 11 fwd complex; r 1338 11 rvs complex; r 1338 12 fwd complex; r 1338 12 rvs complex; r 1338 13 fwd complex; r 1338 13 rvs complex; r 1338 14 fwd complex; r 1338 14 rvs complex; r 1338 15 fwd complex; r 1338 15 rvs complex; r 1338 16 fwd complex; r 1338 16 rvs complex; r 1338 17 fwd complex; r 1338 17 rvs complex; r 1338 18 fwd complex; r 1338 18 rvs complex; r 1338 19 fwd complex; r 1338 19 rvs complex; r 1338 1 fwd complex; r 1338 1 rvs complex; r 1338 20 fwd complex; r 1338 20 rvs complex; r 1338 21 fwd complex; r 1338 21 rvs complex; r 1338 22 fwd complex; r 1338 22 rvs complex; r 1338 23 fwd complex; r 1338 23 rvs complex; r 1338 24 fwd complex; r 1338 24 rvs complex; r 1338 25 fwd complex; r 1338 25 rvs complex; r 1338 2 fwd complex; r 1338 2 rvs complex; r 1338 3 fwd complex; r 1338 3 rvs complex; r 1338 4 fwd complex; r 1338 4 rvs complex; r 1338 5 fwd complex; r 1338 5 rvs complex; r 1338 6 fwd complex; r 1338 6 rvs complex; r 1338 7 fwd complex; r 1338 7 rvs complex; r 1338 8 fwd complex; r 1338 8 rvs complex; r 1338 9 fwd complex; r 1338 9 rvs complex; r 1339 10 fwd complex; r 1339 10 rvs complex; r 1339 11 fwd complex; r 1339 11 rvs complex; r 1339 12 fwd complex; r 1339 12 rvs complex; r 1339 13 fwd complex; r 1339 13 rvs complex; r 1339 14 fwd complex; r 1339 14 rvs complex; r 1339 15 fwd complex; r 1339 15 rvs complex; r 1339 16 fwd complex; r 1339 16 rvs complex; r 1339 17 fwd complex; r 1339 17 rvs complex; r 1339 18 fwd complex; r 1339 18 rvs complex; r 1339 19 fwd complex; r 1339 19 rvs complex; r 1339 1 fwd complex; r 1339 1 rvs complex; r 1339 20 fwd complex; r 1339 20 rvs complex; r 1339 21 fwd complex; r 1339 21 rvs complex; r 1339 22 fwd complex; r 1339 22 rvs complex; r 1339 23 fwd complex; r 1339 23 rvs complex; r 1339 24 fwd complex; r 1339 24 rvs complex; r 1339 25 fwd complex; r 1339 25 rvs complex; r 1339 2 fwd complex; r 1339 2 rvs complex; r 1339 3 fwd complex; r 1339 3 rvs complex; r 1339 4 fwd complex; r 1339 4 rvs complex; r 1339 5 fwd complex; r 1339 5 rvs complex; r 1339 6 fwd complex; r 1339 6 rvs complex; r 1339 7 fwd complex; r 1339 7 rvs complex; r 1339 8 fwd complex; r 1339 8 rvs complex; r 1339 9 fwd complex; r 1339 9 rvs complex; r 1340 1 complex; r 1340 10 complex; r 1340 11 complex; r 1340 12 complex; r 1340 13 complex; r 1340 14 complex; r 1340 15 complex; r 1340 16 complex; r 1340 2 complex; r 1340 3 complex; r 1340 4 complex; r 1340 5 complex.

Boundary reactions, cytoplasm, leaves the system: r 1340 6 complex; r 1340 7 complex; r 1340 8 complex; r 1340 9 complex; r 1341 1 fwd complex; r 1341 1 rvs complex; r 1341 2 fwd complex; r 1341 2 rvs complex; r 1342 1 complex; r 1342 10 complex; r 1342 11 complex; r 1342 12 complex; r 1342 13 complex; r 1342 14 complex; r 1342 15 complex; r 1342 16 complex; r 1342 17 complex; r 1342 18 complex; r 1342 19 complex; r 1342 2 complex; r 1342 20 complex; r 1342 21 complex; r 1342 22 complex; r 1342 23 complex; r 1342 24 complex; r 1342 25 complex; r 1342 26 complex; r 1342 27 complex; r 1342 28 complex; r 1342 29 complex; r 1342 3 complex; r 1342 4 complex; r 1342 5 complex; r 1342 6 complex; r 1342 7 complex; r 1342 8 complex; r 1342 9 complex; r 1343 10 fwd complex; r 1343 10 rvs complex; r 1343 11 fwd complex; r 1343 11 rvs complex; r 1343 12 fwd complex; r 1343 12 rvs complex; r 1343 13 fwd complex; r 1343 13 rvs complex; r 1343 14 fwd complex; r 1343 14 rvs complex; r 1343 15 fwd complex; r 1343 15 rvs complex; r 1343 16 fwd complex; r 1343 16 rvs complex; r 1343 17 fwd complex; r 1343 17 rvs complex; r 1343 18 fwd complex; r 1343 18 rvs complex; r 1343 19 fwd complex; r 1343 19 rvs complex; r 1343 1 fwd complex; r 1343 1 rvs complex; r 1343 20 fwd complex; r 1343 20 rvs complex; r 1343 21 fwd complex; r 1343 21 rvs complex; r 1343 22 fwd complex; r 1343 22 rvs complex; r 1343 23 fwd complex; r 1343 23 rvs complex; r 1343 24 fwd complex; r 1343 24 rvs complex; r 1343 25 fwd complex; r 1343 25 rvs complex; r 1343 2 fwd complex; r 1343 2 rvs complex; r 1343 3 fwd complex; r 1343 3 rvs complex; r 1343 4 fwd complex; r 1343 4 rvs complex; r 1343 5 fwd complex; r 1343 5 rvs complex; r 1343 6 fwd complex; r 1343 6 rvs complex; r 1343 7 fwd complex; r 1343 7 rvs complex; r 1343 8 fwd complex; r 1343 8 rvs complex; r 1343 9 fwd complex; r 1343 9 rvs complex; r 1344 10 fwd complex; r 1344 10 rvs complex; r 1344 11 fwd complex; r 1344 11 rvs complex; r 1344 12 fwd complex; r 1344 12 rvs complex; r 1344 13 fwd complex; r 1344 13 rvs complex; r 1344 14 fwd complex; r 1344 14 rvs complex; r 1344 15 fwd complex; r 1344 15 rvs complex; r 1344 16 fwd complex; r 1344 16 rvs complex; r 1344 17 fwd complex; r 1344 17 rvs complex; r 1344 18 fwd complex; r 1344 18 rvs complex; r 1344 19 fwd complex; r 1344 19 rvs complex; r 1344 1 fwd complex; r 1344 1 rvs complex; r 1344 20 fwd complex; r 1344 20 rvs complex; r 1344 21 fwd complex; r 1344 21 rvs complex; r 1344 22 fwd complex; r 1344 22 rvs complex; r 1344 23 fwd complex; r 1344 23 rvs complex; r 1344 24 fwd complex; r 1344 24 rvs complex; r 1344 25 fwd complex; r 1344 25 rvs complex; r 1344 2 fwd complex; r 1344 2 rvs complex; r 1344 3 fwd complex; r 1344 3 rvs complex; r 1344 4 fwd complex; r 1344 4 rvs complex; r 1344 5 fwd complex; r 1344 5 rvs complex; r 1344 6 fwd complex; r 1344 6 rvs complex; r 1344 7 fwd complex; r 1344 7 rvs complex; r 1344 8 fwd complex; r 1344 8 rvs complex; r 1344 9 fwd complex; r 1344 9 rvs complex; r 1345 1 complex; r 1345 10 complex; r 1345 11 complex; r 1345 12 complex; r 1345 13 complex; r 1345 14 complex; r 1345 15 complex; r 1345 16 complex; r 1345 17 complex; r 1345 18 complex; r 1345 19 complex; r 1345 2 complex; r 1345 20 complex.

Boundary reactions, cytoplasm, leaves the system: r 1345 21 complex; r 1345 22 complex; r 1345 23 complex; r 1345 3 complex; r 1345 4 complex; r 1345 5 complex; r 1345 6 complex; r 1345 7 complex; r 1345 8 complex; r 1345 9 complex; r 1346 1 fwd complex; r 1346 1 rvs complex; r 1346 2 fwd complex; r 1346 2 rvs complex; r 1346 3 fwd complex; r 1346 3 rvs complex; r 1346 4 fwd complex; r 1346 4 rvs complex; r 1346 5 fwd complex; r 1346 5 rvs complex; r 1346 6 fwd complex; r 1346 6 rvs complex; r 1346 7 fwd complex; r 1346 7 rvs complex; r 1347 1 fwd complex; r 1347 1 rvs complex; r 1347 2 fwd complex; r 1347 2 rvs complex; r 1348 1 complex; r 1348 2 complex; r 1349 complex; r 1350 10 fwd complex; r 1350 10 rvs complex; r 1350 11 fwd complex; r 1350 11 rvs complex; r 1350 12 fwd complex; r 1350 12 rvs complex; r 1350 13 fwd complex; r 1350 13 rvs complex; r 1350 14 fwd complex; r 1350 14 rvs complex; r 1350 15 fwd complex; r 1350 15 rvs complex; r 1350 16 fwd complex; r 1350 16 rvs complex; r 1350 17 fwd complex; r 1350 17 rvs complex; r 1350 18 fwd complex; r 1350 18 rvs complex; r 1350 19 fwd complex; r 1350 19 rvs complex; r 1350 1 fwd complex; r 1350 1 rvs complex; r 1350 20 fwd complex; r 1350 20 rvs complex; r 1350 21 fwd complex; r 1350 21 rvs complex; r 1350 22 fwd complex; r 1350 22 rvs complex; r 1350 23 fwd complex; r 1350 23 rvs complex; r 1350 24 fwd complex; r 1350 24 rvs complex; r 1350 25 fwd complex; r 1350 25 rvs complex; r 1350 2 fwd complex; r 1350 2 rvs complex; r 1350 3 fwd complex; r 1350 3 rvs complex; r 1350 4 fwd complex; r 1350 4 rvs complex; r 1350 5 fwd complex; r 1350 5 rvs complex; r 1350 6 fwd complex; r 1350 6 rvs complex; r 1350 7 fwd complex; r 1350 7 rvs complex; r 1350 8 fwd complex; r 1350 8 rvs complex; r 1350 9 fwd complex; r 1350 9 rvs complex; r 1351 1 complex; r 1351 2 complex; r 1351 3 complex; r 1351 4 complex; r 1351 5 complex; r 1351 6 complex; r 1352 1 fwd complex; r 1352 1 rvs complex; r 1352 2 fwd complex; r 1352 2 rvs complex; r 1353 1 complex; r 1353 2 complex; r 1353 3 complex; r 1353 4 complex; r 1354 1 complex; r 1354 10 complex; r 1354 11 complex; r 1354 12 complex; r 1354 13 complex; r 1354 14 complex; r 1354 15 complex; r 1354 16 complex; r 1354 17 complex; r 1354 18 complex; r 1354 19 complex; r 1354 2 complex; r 1354 20 complex; r 1354 21 complex; r 1354 22 complex; r 1354 23 complex; r 1354 24 complex; r 1354 25 complex; r 1354 26 complex; r 1354 27 complex; r 1354 28 complex; r 1354 29 complex; r 1354 3 complex; r 1354 30 complex; r 1354 31 complex; r 1354 4 complex; r 1354 5 complex; r 1354 6 complex; r 1354 7 complex; r 1354 8 complex; r 1354 9 complex; r 1355 10 fwd complex; r 1355 10 rvs complex; r 1355 11 fwd complex; r 1355 11 rvs complex; r 1355 12 fwd complex; r 1355 12 rvs complex; r 1355 13 fwd complex; r 1355 13 rvs complex; r 1355 14 fwd complex; r 1355 14 rvs complex; r 1355 15 fwd complex; r 1355 15 rvs complex; r 1355 16 fwd complex; r 1355 16 rvs complex; r 1355 17 fwd complex; r 1355 17 rvs complex; r 1355 18 fwd complex; r 1355 18 rvs complex; r 1355 19 fwd complex; r 1355 19 rvs complex; r 1355 1 fwd complex; r 1355 1 rvs complex; r 1355 20 fwd complex; r 1355 20 rvs complex.

Boundary reactions, cytoplasm, leaves the system: r 1355 21 fwd complex; r 1355 21 rvs complex; r 1355 22 fwd complex; r 1355 22 rvs complex; r 1355 23 fwd complex; r 1355 23 rvs complex; r 1355 24 fwd complex; r 1355 24 rvs complex; r 1355 25 fwd complex; r 1355 25 rvs complex; r 1355 2 fwd complex; r 1355 2 rvs complex; r 1355 3 fwd complex; r 1355 3 rvs complex; r 1355 4 fwd complex; r 1355 4 rvs complex; r 1355 5 fwd complex; r 1355 5 rvs complex; r 1355 6 fwd complex; r 1355 6 rvs complex; r 1355 7 fwd complex; r 1355 7 rvs complex; r 1355 8 fwd complex; r 1355 8 rvs complex; r 1355 9 fwd complex; r 1355 9 rvs complex; r 1356 1 complex; r 1356 10 complex; r 1356 11 complex; r 1356 12 complex; r 1356 13 complex; r 1356 14 complex; r 1356 15 complex; r 1356 16 complex; r 1356 17 complex; r 1356 18 complex; r 1356 19 complex; r 1356 2 complex; r 1356 20 complex; r 1356 21 complex; r 1356 22 complex; r 1356 23 complex; r 1356 24 complex; r 1356 25 complex; r 1356 26 complex; r 1356 27 complex; r 1356 28 complex; r 1356 3 complex; r 1356 4 complex; r 1356 5 complex; r 1356 6 complex; r 1356 7 complex; r 1356 8 complex; r 1356 9 complex; r 1357 1 complex; r 1357 10 complex; r 1357 11 complex; r 1357 12 complex; r 1357 13 complex; r 1357 14 complex; r 1357 15 complex; r 1357 16 complex; r 1357 17 complex; r 1357 18 complex; r 1357 19 complex; r 1357 2 complex; r 1357 20 complex; r 1357 21 complex; r 1357 22 complex; r 1357 23 complex; r 1357 24 complex; r 1357 25 complex; r 1357 26 complex; r 1357 27 complex; r 1357 28 complex; r 1357 29 complex; r 1357 3 complex; r 1357 30 complex; r 1357 31 complex; r 1357 32 complex; r 1357 4 complex; r 1357 5 complex; r 1357 6 complex; r 1357 7 complex; r 1357 8 complex; r 1357 9 complex; r 1358 1 complex; r 1358 2 complex; r 1358 3 complex; r 1359 1 complex; r 1359 10 complex; r 1359 11 complex; r 1359 12 complex; r 1359 13 complex; r 1359 14 complex; r 1359 15 complex; r 1359 2 complex; r 1359 3 complex; r 1359 4 complex; r 1359 5 complex; r 1359 6 complex; r 1359 7 complex; r 1359 8 complex; r 1359 9 complex; r 1360 10 fwd complex; r 1360 10 rvs complex; r 1360 11 fwd complex; r 1360 11 rvs complex; r 1360 12 fwd complex; r 1360 12 rvs complex; r 1360 13 fwd complex; r 1360 13 rvs complex; r 1360 1 fwd complex; r 1360 1 rvs complex; r 1360 2 fwd complex; r 1360 2 rvs complex; r 1360 3 fwd complex; r 1360 3 rvs complex; r 1360 4 fwd complex; r 1360 4 rvs complex; r 1360 5 fwd complex; r 1360 5 rvs complex; r 1360 6 fwd complex; r 1360 6 rvs complex; r 1360 7 fwd complex; r 1360 7 rvs complex; r 1360 8 fwd complex; r 1360 8 rvs complex; r 1360 9 fwd complex; r 1360 9 rvs complex; r 1361 1 complex; r 1361 10 complex; r 1361 11 complex; r 1361 12 complex; r 1361 13 complex; r 1361 14 complex; r 1361 15 complex; r 1361 16 complex; r 1361 17 complex; r 1361 18 complex; r 1361 19 complex; r 1361 2 complex; r 1361 20 complex; r 1361 21 complex; r 1361 22 complex; r 1361 23 complex; r 1361 24 complex; r 1361 25 complex; r 1361 26 complex; r 1361 27 complex.

Boundary reactions, cytoplasm, leaves the system: r 1361 28 complex; r 1361 29 complex; r 1361 3 complex; r 1361 30 complex; r 1361 31 complex; r 1361 4 complex; r 1361 5 complex; r 1361 6 complex; r 1361 7 complex; r 1361 8 complex; r 1361 9 complex; r 1362 1 complex; r 1362 10 complex; r 1362 11 complex; r 1362 12 complex; r 1362 13 complex; r 1362 14 complex; r 1362 15 complex; r 1362 16 complex; r 1362 17 complex; r 1362 18 complex; r 1362 2 complex; r 1362 3 complex; r 1362 4 complex; r 1362 5 complex; r 1362 6 complex; r 1362 7 complex; r 1362 8 complex; r 1362 9 complex; r 1363 1 complex; r 1363 10 complex; r 1363 11 complex; r 1363 12 complex; r 1363 13 complex; r 1363 14 complex; r 1363 15 complex; r 1363 16 complex; r 1363 17 complex; r 1363 18 complex; r 1363 19 complex; r 1363 2 complex; r 1363 20 complex; r 1363 21 complex; r 1363 22 complex; r 1363 23 complex; r 1363 24 complex; r 1363 25 complex; r 1363 26 complex; r 1363 27 complex; r 1363 28 complex; r 1363 29 complex; r 1363 3 complex; r 1363 30 complex; r 1363 31 complex; r 1363 32 complex; r 1363 4 complex; r 1363 5 complex; r 1363 6 complex; r 1363 7 complex; r 1363 8 complex; r 1363 9 complex; r 1364 1 complex; r 1364 10 complex; r 1364 11 complex; r 1364 12 complex; r 1364 13 complex; r 1364 14 complex; r 1364 15 complex; r 1364 16 complex; r 1364 17 complex; r 1364 18 complex; r 1364 19 complex; r 1364 2 complex; r 1364 20 complex; r 1364 21 complex; r 1364 22 complex; r 1364 23 complex; r 1364 24 complex; r 1364 25 complex; r 1364 26 complex; r 1364 27 complex; r 1364 28 complex; r 1364 29 complex; r 1364 3 complex; r 1364 30 complex; r 1364 4 complex; r 1364 5 complex; r 1364 6 complex; r 1364 7 complex; r 1364 8 complex; r 1364 9 complex; r 1365 1 complex; r 1365 10 complex; r 1365 11 complex; r 1365 12 complex; r 1365 13 complex; r 1365 14 complex; r 1365 15 complex; r 1365 16 complex; r 1365 17 complex; r 1365 18 complex; r 1365 19 complex; r 1365 2 complex; r 1365 20 complex; r 1365 21 complex; r 1365 22 complex; r 1365 23 complex; r 1365 24 complex; r 1365 25 complex; r 1365 26 complex; r 1365 27 complex; r 1365 28 complex; r 1365 29 complex; r 1365 3 complex; r 1365 30 complex; r 1365 31 complex; r 1365 32 complex; r 1365 33 complex; r 1365 4 complex; r 1365 5 complex; r 1365 6 complex; r 1365 7 complex; r 1365 8 complex; r 1365 9 complex; r 1366 1 complex; r 1366 2 complex; r 1367 1 complex; r 1367 10 complex; r 1367 11 complex; r 1367 12 complex; r 1367 13 complex; r 1367 14 complex; r 1367 15 complex; r 1367 16 complex; r 1367 17 complex; r 1367 18 complex; r 1367 19 complex; r 1367 2 complex; r 1367 20 complex; r 1367 21 complex; r 1367 22 complex; r 1367 23 complex; r 1367 24 complex; r 1367 25 complex; r 1367 26 complex; r 1367 27 complex; r 1367 28 complex; r 1367 29 complex; r 1367 3 complex; r 1367 30 complex.

Boundary reactions, cytoplasm, leaves the system: r 1367 31 complex; r 1367 32 complex; r 1367 4 complex; r 1367 5 complex; r 1367 6 complex; r 1367 7 complex; r 1367 8 complex; r 1367 9 complex; r 1368 1 complex; r 1368 10 complex; r 1368 11 complex; r 1368 12 complex; r 1368 13 complex; r 1368 14 complex; r 1368 15 complex; r 1368 16 complex; r 1368 17 complex; r 1368 18 complex; r 1368 19 complex; r 1368 2 complex; r 1368 20 complex; r 1368 21 complex; r 1368 22 complex; r 1368 23 complex; r 1368 24 complex; r 1368 25 complex; r 1368 26 complex; r 1368 27 complex; r 1368 28 complex; r 1368 29 complex; r 1368 3 complex; r 1368 30 complex; r 1368 4 complex; r 1368 5 complex; r 1368 6 complex; r 1368 7 complex; r 1368 8 complex; r 1368 9 complex; r 1369 1 complex; r 1369 10 complex; r 1369 11 complex; r 1369 12 complex; r 1369 13 complex; r 1369 14 complex; r 1369 15 complex; r 1369 16 complex; r 1369 17 complex; r 1369 18 complex; r 1369 19 complex; r 1369 2 complex; r 1369 20 complex; r 1369 21 complex; r 1369 22 complex; r 1369 23 complex; r 1369 24 complex; r 1369 25 complex; r 1369 26 complex; r 1369 27 complex; r 1369 28 complex; r 1369 29 complex; r 1369 3 complex; r 1369 30 complex; r 1369 31 complex; r 1369 4 complex; r 1369 5 complex; r 1369 6 complex; r 1369 7 complex; r 1369 8 complex; r 1369 9 complex; r 1370 1 complex; r 1370 10 complex; r 1370 11 complex; r 1370 12 complex; r 1370 13 complex; r 1370 14 complex; r 1370 15 complex; r 1370 16 complex; r 1370 2 complex; r 1370 3 complex; r 1370 4 complex; r 1370 5 complex; r 1370 6 complex; r 1370 7 complex; r 1370 8 complex; r 1370 9 complex; r 1371 1 complex; r 1371 10 complex; r 1371 11 complex; r 1371 12 complex; r 1371 13 complex; r 1371 14 complex; r 1371 15 complex; r 1371 16 complex; r 1371 17 complex; r 1371 18 complex; r 1371 19 complex; r 1371 2 complex; r 1371 20 complex; r 1371 21 complex; r 1371 22 complex; r 1371 23 complex; r 1371 24 complex; r 1371 25 complex; r 1371 26 complex; r 1371 27 complex; r 1371 28 complex; r 1371 29 complex; r 1371 3 complex; r 1371 30 complex; r 1371 31 complex; r 1371 4 complex; r 1371 5 complex; r 1371 6 complex; r 1371 7 complex; r 1371 8 complex; r 1371 9 complex; r 1372 1 fwd complex; r 1372 1 rvs complex; r 1372 2 fwd complex; r 1372 2 rvs complex; r 1373 1 complex; r 1373 10 complex; r 1373 11 complex; r 1373 12 complex; r 1373 13 complex; r 1373 14 complex; r 1373 15 complex; r 1373 16 complex; r 1373 17 complex; r 1373 18 complex; r 1373 19 complex; r 1373 2 complex; r 1373 20 complex; r 1373 21 complex; r 1373 22 complex; r 1373 23 complex; r 1373 24 complex; r 1373 25 complex; r 1373 26 complex; r 1373 27 complex; r 1373 28 complex; r 1373 29 complex; r 1373 3 complex; r 1373 30 complex; r 1373 31 complex; r 1373 4 complex; r 1373 5 complex; r 1373 6 complex; r 1373 7 complex; r 1373 8 complex.

Boundary reactions, cytoplasm, leaves the system: r 1373 9 complex; r 1374 1 complex; r 1374 10 complex; r 1374 11 complex; r 1374 12 complex; r 1374 13 complex; r 1374 14 complex; r 1374 15 complex; r 1374 16 complex; r 1374 17 complex; r 1374 18 complex; r 1374 19 complex; r 1374 2 complex; r 1374 20 complex; r 1374 21 complex; r 1374 22 complex; r 1374 23 complex; r 1374 24 complex; r 1374 25 complex; r 1374 26 complex; r 1374 27 complex; r 1374 28 complex; r 1374 29 complex; r 1374 3 complex; r 1374 4 complex; r 1374 5 complex; r 1374 6 complex; r 1374 7 complex; r 1374 8 complex; r 1374 9 complex; r 1375 1 complex; r 1375 10 complex; r 1375 11 complex; r 1375 12 complex; r 1375 13 complex; r 1375 14 complex; r 1375 15 complex; r 1375 16 complex; r 1375 17 complex; r 1375 18 complex; r 1375 19 complex; r 1375 2 complex; r 1375 20 complex; r 1375 21 complex; r 1375 22 complex; r 1375 23 complex; r 1375 24 complex; r 1375 25 complex; r 1375 26 complex; r 1375 27 complex; r 1375 28 complex; r 1375 29 complex; r 1375 3 complex; r 1375 30 complex; r 1375 31 complex; r 1375 4 complex; r 1375 5 complex; r 1375 6 complex; r 1375 7 complex; r 1375 8 complex; r 1375 9 complex; r 1376 1 complex; r 1376 10 complex; r 1376 11 complex; r 1376 12 complex; r 1376 13 complex; r 1376 14 complex; r 1376 15 complex; r 1376 16 complex; r 1376 17 complex; r 1376 18 complex; r 1376 19 complex; r 1376 2 complex; r 1376 20 complex; r 1376 21 complex; r 1376 22 complex; r 1376 23 complex; r 1376 24 complex; r 1376 25 complex; r 1376 26 complex; r 1376 27 complex; r 1376 28 complex; r 1376 29 complex; r 1376 3 complex; r 1376 30 complex; r 1376 4 complex; r 1376 5 complex; r 1376 6 complex; r 1376 7 complex; r 1376 8 complex; r 1376 9 complex; r 1377 1 complex; r 1377 10 complex; r 1377 11 complex; r 1377 12 complex; r 1377 13 complex; r 1377 14 complex; r 1377 15 complex; r 1377 16 complex; r 1377 17 complex; r 1377 18 complex; r 1377 19 complex; r 1377 2 complex; r 1377 20 complex; r 1377 21 complex; r 1377 22 complex; r 1377 23 complex; r 1377 24 complex; r 1377 25 complex; r 1377 26 complex; r 1377 27 complex; r 1377 28 complex; r 1377 29 complex; r 1377 3 complex; r 1377 30 complex; r 1377 31 complex; r 1377 32 complex; r 1377 4 complex; r 1377 5 complex; r 1377 6 complex; r 1377 7 complex; r 1377 8 complex; r 1377 9 complex; r 1378 1 complex; r 1378 10 complex; r 1378 11 complex; r 1378 12 complex; r 1378 13 complex; r 1378 14 complex; r 1378 15 complex; r 1378 16 complex; r 1378 17 complex; r 1378 18 complex; r 1378 19 complex; r 1378 2 complex; r 1378 20 complex; r 1378 21 complex; r 1378 22 complex; r 1378 23 complex; r 1378 24 complex; r 1378 25 complex; r 1378 26 complex; r 1378 27 complex; r 1378 28 complex; r 1378 29 complex; r 1378 3 complex; r 1378 30 complex; r 1378 31 complex; r 1378 32 complex; r 1378 4 complex.